blankName (QuantitativeBiology/ai-hackathon-humangem): Beta oxidation of unsaturated fatty acids (n-7) (mitochondrial)
Organism: Homo sapiens
17 reactions and 12 genes.

reaction | equation | compartment | EC | gene rule | PMID
MAR03240 | (13Z)-eicosenoyl-CoA + FAD → FADH2 + trans,cis-2,13-eicosadienoyl-CoA | mitochondria | 1.3.8.7, 1.3.8.8, 1.3.8.9, 1.3.99.- | ACADVL or ACADL or ACADM or ACAD9 | -
MAR03241 | H2O + trans,cis-2,13-eicosadienoyl-CoA → 3(S)-hydroxy-13-cis-eicosenoyl-CoA | mitochondria | 4.2.1.17 | HADHA | -
MAR03242 | 3(S)-hydroxy-13-cis-eicosenoyl-CoA + NAD+ → 3-oxo-13-cis-eicosenoyl-CoA + H+ + NADH | mitochondria | 1.1.1.35, 1.1.1.211 | HSD17B10 and HADHA and HADH | -
MAR03243 | 3-oxo-13-cis-eicosenoyl-CoA + CoA → acetyl-CoA + cis-vaccenoyl-CoA | mitochondria | 2.3.1.16, 1.1.1.211 | HADHA and HADHB and ACAA2 | -
MAR03244 | cis-vaccenoyl-CoA + FAD → FADH2 + trans,cis-octadeca-2,11-dienoyl-CoA | mitochondria | 1.3.8.7, 1.3.8.8, 1.3.8.9, 1.3.99.- | ACADVL or ACADL or ACADM or ACAD9 | -
MAR03245 | H2O + trans,cis-octadeca-2,11-dienoyl-CoA → (S)-3-hydroxy-11-cis-octadecenoyl-CoA | mitochondria | 4.2.1.17 | HADHA | -
MAR03246 | (S)-3-hydroxy-11-cis-octadecenoyl-CoA + NAD+ → 3-oxo-11-cis-octadecenoyl-CoA + H+ + NADH | mitochondria | 1.1.1.35, 1.1.1.211 | HSD17B10 and HADHA and HADH | -
MAR03247 | 3-oxo-11-cis-octadecenoyl-CoA + CoA → acetyl-CoA + palmitoleoyl-CoA | mitochondria | 2.3.1.16, 1.1.1.211 | HADHA and HADHB and ACAA2 | -
MAR03250 | FAD + palmitoleoyl-CoA → FADH2 + trans,cis-hexadeca-2,9-dienoyl-CoA | mitochondria | 1.3.8.7, 1.3.8.8, 1.3.8.9, 1.3.99.- | ACADVL or ACADL or ACADM or ACAD9 | 1047780, 8973539, 11135616
MAR03252 | H2O + trans,cis-hexadeca-2,9-dienoyl-CoA → (S)-3-hydroxypalmitoleoyl-CoA | mitochondria | 4.2.1.17 | HADHA | 9920399, 10407780, 9568246, 7923814
MAR03254 | (S)-3-hydroxypalmitoleoyl-CoA + NAD+ → 3-oxopalmitoleoyl-CoA + H+ + NADH | mitochondria | 1.1.1.35, 1.1.1.211 | HSD17B10 and HADHA and HADH | 7923814, 8319713, 11427448, 9920399
MAR03256 | 3-oxopalmitoleoyl-CoA + CoA → (7Z)-tetradecenoyl-CoA + acetyl-CoA | mitochondria | 2.3.1.16, 1.1.1.211 | HADHA and HADHB and ACAA2 | 7923814, 9920399, 9568246
MAR03258 | (7Z)-tetradecenoyl-CoA + FAD → FADH2 + trans,cis-myristo-2,7-dienoyl-CoA | mitochondria | 1.3.8.7, 1.3.8.8, 1.3.8.9, 1.3.99.- | ACADVL or ACADL or ACADM or ACAD9 | 1047780, 8973539, 11135616
MAR03260 | H2O + trans,cis-myristo-2,7-dienoyl-CoA → cis-(3S)-hydroxytetradec-7-enoyl-CoA | mitochondria | 4.2.1.17 | HADHA | 9568246, 7923814, 9920399, 10407780
MAR03262 | cis-(3S)-hydroxytetradec-7-enoyl-CoA + NAD+ → 3-oxomyrist-7-enoyl-CoA + H+ + NADH | mitochondria | 1.1.1.35, 1.1.1.211 | HSD17B10 and HADHA and HADH | 8319713, 11427448, 9920399, 7923814
MAR03264 | 3-oxomyrist-7-enoyl-CoA + CoA → (5Z)-dodecenoyl-CoA + acetyl-CoA | mitochondria | 2.3.1.16, 1.1.1.211 | HADHA and HADHB and ACAA2 | 9920399, 9568246, 7923814
3-cis-Dodecenoyl-CoA delta3-cis-delta2-trans-isomerase | (2E)-dodecenoyl-CoA ⇌ (5Z)-dodecenoyl-CoA | mitochondria | 5.3.3.8, 5.3.3.- | ECH1 or ECI1 or ECI2 | 8486162